One subsystem of ecoli_k12 (kshitijtandon/fisabio-gapseq-workshop), a genome-scale metabolic model of an organism or community that the file does not name: 9 reactions and 17 genes.

reaction | equation | compartment | EC | gene rule | PMID
carbonate hydro-lyase (carbon-dioxide-forming) | H+ + H2CO3 ⇌ H2O + CO2 | cytosol | 4.2.1.1 | (NP_414668.1 or NP_414873.1) and NP_416779.2 and NP_416780.1 and NP_416785.1 and NP_416789.2 | -
3-oxopropanoate:NADP+ oxidoreductase (CoA-malonylating) | NADP + CoA + 3-Oxopropanoate ⇌ H+ + NADPH + Malonyl-CoA | cytosol | 1.2.1.18 | NP_415903.4 | -
(R)-Methylmalonyl-CoA CoA-carbonylmutase | L-methylmalonyl-CoA ⇌ Succinyl-CoA | cytosol | 5.4.99.2 | NP_417392.1 | -
3-Hydroxypropionyl-CoA hydro-lyase | 3-Hydroxypropanoyl-CoA ⇌ H2O + Acrylyl-CoA | cytosol | 4.2.1.17 | (NP_415911.1 or NP_415912.1) and (NP_416843.1 or NP_418288.1) | -
propanoyl-CoA:NADP+ 2-oxidoreductase | NADPH + Acrylyl-CoA → NADP + Propionyl-CoA | cytosol | 1.3.1.84 | NP_417719.1 | -
Acetyl-CoA carbon-dioxide ligase | Acetyl-CoA + carboxybiotin → Malonyl-CoA + BIOT | cytosol | 2.1.3.15 | NP_414727.1 and NP_416819.1 | -
3-hydroxypropionate:NADP+ oxidoreductase | H+ + NADPH + 3-Oxopropanoate → NADP + Hydracrylic acid | cytosol | 1.1.1.298 | NP_415528.1 | -
biotin-carboxyl-carrier-protein:carbon-dioxide ligase (ADP-forming) | ATP + H2CO3 + Holo-[carboxylase] → Phosphate + H+ + ADP + Carboxybiotin-carboxyl-carrier protein | cytosol | 6.3.4.14 | NP_417722.1 | -
Acetyl-CoA:carbon-dioxide ligase (ADP-forming) | Acetyl-CoA + Carboxybiotin-carboxyl-carrier protein → Malonyl-CoA + Holo-[carboxylase] | cytosol | 2.1.3.15 | NP_414727.1 and NP_416819.1 | -

Subsystem: 3-hydroxypropanoate cycle